Path2Models BMID000000140600: Valine, leucine and isoleucine biosynthesis
Organism: Hydrogenobaculum sp. (strain Y04AAS1)
24 reactions and 17 genes.
The model assigns no subsystems; reactions are grouped by the KEGG pathway of their KEGG reaction, so a group may be only a fragment of its pathway. Arrows are two-way because the pipeline did not curate directions.

- H2O + citraconate(2-) <-> D-erythro-3-methylmalate(2-) in the intracellular. R03898 (EC 4.2.1.35), encoded by HY04AAS1_0441 or HY04AAS1_0519. KEGG R03898.
- NADH(2-) + CO(2) + 2-oxobutanoate <-> D-erythro-3-methylmalate(2-) + NAD(+) in the intracellular. (2R,3S)-3-methylmalate:NAD+ oxidoreductase (EC 1.1.1.85, 1.1.1.n5), encoded by HY04AAS1_1260. KEGG R00994.
- H(+) + NADH(2-) + (2S)-2-isopropyl-3-oxosuccinate(2-) <-> NAD(+) + (2R,3S)-3-isopropylmalate(2-) in the intracellular. 3-Isopropylmalate:NAD+ oxidoreductase (EC 1.1.1.85), encoded by HY04AAS1_1260 or MetaCyc_GH30_1300_MONOMER. KEGG R04426.
- (2R,3S)-3-isopropylmalate(2-) <-> 2-isopropylmaleate(2-) + H2O in the intracellular. 3-Isopropylmalate hydro-lyase (EC 4.2.1.33), encoded by HY04AAS1_0441 or HY04AAS1_0519 or MetaCyc_GH30_457_MONOMER or MetaCyc_GH30_537_MONOMER. KEGG R04001.
- (2S)-2-isopropylmalate(2-) <-> 2-isopropylmaleate(2-) + H2O in the intracellular. 2-Isopropylmalate hydro-lyase (EC 4.2.1.33), encoded by HY04AAS1_0441 or HY04AAS1_0519 or MetaCyc_GH30_457_MONOMER or MetaCyc_GH30_537_MONOMER. KEGG R03968.
- H(+) + NADH(2-) + NH4(+) + 4-methyl-2-oxopentanoate <-> L-leucine zwitterion + H2O + NAD(+) in the intracellular. L-leucine:NAD+ oxidoreductase (deaminating) (EC 1.4.1.9), encoded by HY04AAS1_1366. KEGG R01088.
- 4-methyl-2-oxopentanoate + L-glutamate <-> L-leucine zwitterion + 2-oxoglutarate in the intracellular. L-Leucine:2-oxoglutarate aminotransferase (EC 2.6.1.42, 2.6.1.6, 2.6.1.67), encoded by HY04AAS1_1366 or MetaCyc_GH30_1412_MONOMER. KEGG R01090.
- 3-methyl-2-oxobutanoate + L-glutamate <-> L-valine zwitterion + 2-oxoglutarate in the intracellular. L-Valine:2-oxoglutarate aminotransferase (EC 2.6.1.42, 2.6.1.6), encoded by HY04AAS1_1366 or MetaCyc_GH30_1412_MONOMER. KEGG R01214.
- 2-oxoglutarate + L-isoleucine zwitterion <-> (S)-3-methyl-2-oxovalerate + L-glutamate in the intracellular. L-Isoleucine:2-oxoglutarate aminotransferase (EC 2.6.1.42, 2.6.1.67), encoded by HY04AAS1_1366 or MetaCyc_GH30_1412_MONOMER. KEGG R02199.
- H2O + (S)-3-methyl-2-oxovalerate <-> (2R,3R)-2,3-dihydroxy-3-methylpentanoate in the intracellular. (R)-2,3-Dihydroxy-3-methylpentanoate hydro-lyase (EC 4.2.1.9), encoded by HY04AAS1_0217 or MetaCyc_GH30_228_MONOMER. KEGG R05070.
- H(+) + (R)-3-hydroxy-3-methyl-2-oxopentanoate + NADPH <-> (2R,3R)-2,3-dihydroxy-3-methylpentanoate + NADP(+) in the intracellular. (R)-2,3-Dihydroxy-3-methylpentanoate:NADP+ oxidoreductase (isomerizing) (EC 1.1.1.86), encoded by HY04AAS1_0065. KEGG R05068.
- H(+) + 3-hydroxy-3-methyl-2-oxobutanoate + NADPH <-> NADP(+) + 2,3-dihydroxy-3-methylbutanoate in the intracellular. (R)-2,3-Dihydroxy-3-methylbutanoate:NADP+ oxidoreductase (isomerizing) (EC 1.1.1.86), encoded by HY04AAS1_0065. KEGG R04440.
- 2,3-dihydroxy-3-methylbutanoate <-> H2O + 3-methyl-2-oxobutanoate in the intracellular. 2,3-Dihydroxy-3-methylbutanoate hydro-lyase (EC 4.2.1.9), encoded by HY04AAS1_0217 or MetaCyc_GH30_228_MONOMER. KEGG R01209, R04441.
- H2O + acetyl-CoA(4-) + 3-methyl-2-oxobutanoate <-> H(+) + CoA + (2S)-2-isopropylmalate(2-) in the intracellular. acetyl-CoA:3-methyl-2-oxobutanoate C-acetyltransferase (thioester-hydrolysing, carboxymethyl-forming) (EC 2.3.3.13, 4.1.3.12), encoded by HY04AAS1_1183 or HY04AAS1_1204 or MetaCyc_GH30_1222_MONOMER. KEGG R01213.
- 3-methyl-2-oxobutanoate + L-alanine zwitterion <-> L-valine zwitterion + pyruvate in the intracellular. L-Valine:pyruvate aminotransferase (EC 2.6.1.66), encoded by HY04AAS1_1366. KEGG R01215.
- H(+) + 2-oxobutanoate + pyruvate <-> (S)-2-hydroxy-2-ethyl-3-oxobutanoate + CO(2) in the intracellular. pyruvate:2-oxobutanoate acetaldehydetransferase (decarboxylating) (EC 2.2.1.6, 4.1.3.18), encoded by HY04AAS1_1202 or HY04AAS1_1203 or MetaCyc_GH30_1241_MONOMER. KEGG R08648.
- (S)-2-hydroxy-2-ethyl-3-oxobutanoate <-> (R)-3-hydroxy-3-methyl-2-oxopentanoate in the intracellular. (S)-2-Aceto-2-hydroxybutanoate:NADP+ oxidoreductase (isomerizing) (EC 1.1.1.86, 5.4.99.3), encoded by HY04AAS1_0065. KEGG R05069.
- H(+) + 2 pyruvate <-> CO(2) + 2-acetyllactate in the intracellular. pyruvate:pyruvate acetaldehydetransferase (decarboxylating) (EC 2.2.1.6, 4.1.3.18), encoded by HY04AAS1_1202 or HY04AAS1_1203 or MetaCyc_GH30_1241_MONOMER. KEGG R00006, R00226.
- 3-hydroxy-3-methyl-2-oxobutanoate <-> 2-acetyllactate in the intracellular. 2-Acetolactate methylmutase (EC 1.1.1.86, 5.4.99.3), encoded by HY04AAS1_0065. KEGG R03052, R05071.
- H(+) + (2S)-2-isopropyl-3-oxosuccinate(2-) <-> CO(2) + 4-methyl-2-oxopentanoate in the intracellular. R01652 (EC 1.1.1.85), encoded by HY04AAS1_1260. KEGG R01652.
- H(+) + NADH(2-) + NH4(+) + 3-methyl-2-oxobutanoate <-> L-valine zwitterion + H2O + NAD(+) in the intracellular. L-Valine:NAD+ oxidoreductase(deaminating) (EC 1.4.1.23, 1.4.1.9), encoded by HY04AAS1_1366. KEGG R01434.
- H2O + L-isoleucine zwitterion + NAD(+) <-> H(+) + NADH(2-) + NH4(+) + (S)-3-methyl-2-oxovalerate in the intracellular. L-Isoleucine:NAD+ oxidoreductase(deaminating) (EC 1.4.1.9), encoded by HY04AAS1_1366. KEGG R02196.
- NH4(+) + 2-oxobutanoate <-> L-threonine zwitterion in the intracellular. L-threonine ammonia-lyase (2-oxobutanoate-forming) (EC 4.3.1.19), no gene assigned. KEGG R00996.
- H2O + citraconate(2-) <-> D-citramalate(2-) in the intracellular. (R)-2-Methylmalate hydro-lyase (EC 4.2.1.35), encoded by HY04AAS1_0441 or HY04AAS1_0519. KEGG R03896.

Genes: HY04AAS1_1366, MetaCyc_GH30_1412_MONOMER, HY04AAS1_0441, HY04AAS1_0519, HY04AAS1_1260, HY04AAS1_0065, MetaCyc_GH30_457_MONOMER, MetaCyc_GH30_537_MONOMER, MetaCyc_GH30_1300_MONOMER, HY04AAS1_1183, HY04AAS1_1204, MetaCyc_GH30_1222_MONOMER, HY04AAS1_0217, MetaCyc_GH30_228_MONOMER, HY04AAS1_1202, HY04AAS1_1203, MetaCyc_GH30_1241_MONOMER